Pathway: Biotin metabolism - Staphylococcus aureus subsp. aureus LGA251 (MRSA)
KEGG pathway suf00780
Organism: Staphylococcus aureus subsp. aureus LGA251 (MRSA) (Prokaryotes > Bacteria > Bacilli > Staphylococcus)
The steps and any description are KEGG's general ones. This genome's genes are matched to them by orthology.
Class: Metabolism > Metabolism of cofactors and vitamins

Biotin (vitamin H or vitamin B7) is the essential cofactor of biotin-dependent carboxylases, such as pyruvate carboxylase and acetyl-CoA carboxylase. Mammals cannot synthesize biotin, while in bacteria, fungi, and plants it is synthesized from pimelate thioester through different pathways. In E. coli and many organisms, pimelate thioester is derived from malonyl-ACP. The pathway starts with the methylation to malonyl-ACP methyl ester, followed by the fatty acid chain elongation cycle to form pimeloyl-ACP methyl ester, which is then demethylated to form pimeloyl-ACP. Pimeloyl-ACP is converted to biotin through the final four steps in the biotin bicyclic ring assembly, which are conserved among biotin-producing organisms. In B. subtilis, biotin is derived from pimeloyl-ACP formed by oxidative cleavage of long-chain acyl-ACPs. Some bacteria synthesize biotin from pimeloyl-CoA derived from pimelate. Biotin is covalently attached to biotin-dependent carboxylase by biotin protein ligase, also known as holocarboxylase synthase in mammals, to form an active holocarboxylase. After degradation of the biotinylated carboxylase into biocytin, it is further degraded by biotinidase to release free biotin, which is recycled in holocarboxylase synthesis. Biotin is catabolized by beta-oxidation of the valeric acid side chain or oxidation of sulfur in the heterocyclic ring.

Biotin biosynthesis, pimeloyl-ACP/CoA => biotin (module M00123, complete in this genome)
1. Pimeloyl-[acyl-carrier protein] => 8-Amino-7-oxononanoate. Pimeloyl-[acyl-carrier protein] + L-Alanine <=> 8-Amino-7-oxononanoate + Acyl-carrier protein + CO2 (R10124, EC 2.3.1.47). Catalysed by 8-amino-7-oxononanoate synthase: SARLGA251_22060.
2. New starting compound: Pimeloyl-CoA => 8-Amino-7-oxononanoate. Pimeloyl-CoA + L-Alanine <=> 8-Amino-7-oxononanoate + CoA + CO2 (R03210, EC 2.3.1.47). Catalysed by 8-amino-7-oxononanoate synthase: SARLGA251_22060.
3. 8-Amino-7-oxononanoate => 7,8-Diaminononanoate. S-Adenosyl-L-methionine + 8-Amino-7-oxononanoate <=> S-Adenosyl-4-methylthio-2-oxobutanoate + 7,8-Diaminononanoate (R03231, EC 2.6.1.62). Catalysed by adenosylmethionine---8-amino-7-oxononanoate aminotransferase: bioA (SARLGA251_22080).
4. 7,8-Diaminononanoate => Dethiobiotin. ATP + 7,8-Diaminononanoate + CO2 <=> ADP + Orthophosphate + Dethiobiotin (R03182, EC 6.3.3.3). Catalysed by dethiobiotin synthetase: SARLGA251_22090.
5. Dethiobiotin => Biotin. Dethiobiotin + Sulfur donor + 2 S-Adenosyl-L-methionine + 2 e- + 2 H+ <=> Biotin + 2 L-Methionine + 2 5'-Deoxyadenosine (R01078, EC 2.8.1.6). Catalysed by biotin synthase: bioB (SARLGA251_22070).

Pimeloyl-ACP biosynthesis, BioC-BioH pathway, malonyl-ACP => pimeloyl-ACP (module M00572, partly present)
1. Malonyl-[acyl-carrier protein] => Malonyl-[acp] methyl ester. Reaction R09543. No gene is listed for this step.
2. Malonyl-[acp] methyl ester => 3-Ketoglutaryl-[acp] methyl ester. Malonyl-[acp] methyl ester + Malonyl-[acyl-carrier protein] <=> 3-Ketoglutaryl-[acp] methyl ester + CO2 + Acyl-carrier protein (R10115, EC 2.3.1.179). Catalysed by 3-oxoacyl-[acyl-carrier-protein] synthase II: fabF (SARLGA251_09010).
3. 3-Ketoglutaryl-[acp] methyl ester => 3-Hydroxyglutaryl-[acp] methyl ester. 3-Ketoglutaryl-[acp] methyl ester + NADPH + H+ <=> 3-Hydroxyglutaryl-[acp] methyl ester + NADP+ (R10116, EC 1.1.1.100). Catalysed by 3-oxoacyl-[acyl-carrier protein] reductase: fabG (SARLGA251_11420), SARLGA251_11910.
4. 3-Hydroxyglutaryl-[acp] methyl ester => Enoylglutaryl-[acp] methyl ester. 3-Hydroxyglutaryl-[acp] methyl ester <=> Enoylglutaryl-[acp] methyl ester + H2O (R10117, EC 4.2.1.59). Catalysed by 3-hydroxyacyl-[acyl-carrier-protein] dehydratase: fabZ (SARLGA251_19000).
5. Enoylglutaryl-[acp] methyl ester => Glutaryl-[acp] methyl ester. Enoylglutaryl-[acp] methyl ester + NADPH + H+ <=> Glutaryl-[acp] methyl ester + NADP+ (R10118, EC 1.3.1.10). Catalysed by enoyl-[acyl-carrier protein] reductase I: fabI (SARLGA251_09260).
6. Glutaryl-[acp] methyl ester => 3-Ketopimeloyl-[acp] methyl ester. Glutaryl-[acp] methyl ester + Malonyl-[acyl-carrier protein] <=> 3-Ketopimeloyl-[acp] methyl ester + CO2 + Acyl-carrier protein (R10119, EC 2.3.1.179). Catalysed by 3-oxoacyl-[acyl-carrier-protein] synthase II: fabF.
7. 3-Ketopimeloyl-[acp] methyl ester => 3-Hydroxypimeloyl-[acp] methyl ester. 3-Ketopimeloyl-[acp] methyl ester + NADPH + H+ <=> 3-Hydroxypimeloyl-[acp] methyl ester + NADP+ (R10120, EC 1.1.1.100). Catalysed by 3-oxoacyl-[acyl-carrier protein] reductase: fabG, SARLGA251_11910.
8. 3-Hydroxypimeloyl-[acp] methyl ester => Enoylpimeloyl-[acp] methyl ester. 3-Hydroxypimeloyl-[acp] methyl ester <=> Enoylpimeloyl-[acp] methyl ester + H2O (R10121, EC 4.2.1.59). Catalysed by 3-hydroxyacyl-[acyl-carrier-protein] dehydratase: fabZ.
9. Enoylpimeloyl-[acp] methyl ester => Pimeloyl-[acyl-carrier protein] methyl ester. Enoylpimeloyl-[acp] methyl ester + NADPH + H+ <=> Pimeloyl-[acyl-carrier protein] methyl ester + NADP+ (R10122, EC 1.3.1.10). Catalysed by enoyl-[acyl-carrier protein] reductase I: fabI.
10. Pimeloyl-[acyl-carrier protein] methyl ester => Pimeloyl-[acyl-carrier protein]. Reaction R09725. No gene is listed for this step.

Further reactions
  Pimelate => Pimeloyl-CoA. ATP + Pimelate + CoA <=> AMP + Diphosphate + Pimeloyl-CoA (R03209, EC 6.2.1.14). Catalysed by 6-carboxyhexanoate--CoA ligase: SARLGA251_22050.
  8-Amino-7-(carboxyamino)nonanoate => Dethiobiotin. 8-Amino-7-(carboxyamino)nonanoate + ATP <=> Dethiobiotin + ADP + Orthophosphate (R12934, EC 6.3.3.3). Catalysed by dethiobiotin synthetase: SARLGA251_22090.
  Biotin => Biotinyl-5'-AMP. ATP + Biotin <=> Diphosphate + Biotinyl-5'-AMP (R01074, EC 6.3.4.15). Catalysed by BirA family transcriptional regulator, biotin operon repressor / biotin---[acetyl-CoA-carboxylase] ligase: birA (SARLGA251_13700).
  Biotinyl-5'-AMP => Holo-[carboxylase]. Biotinyl-5'-AMP + Apo-[carboxylase] <=> AMP + Holo-[carboxylase] (R05145, EC 6.3.4.15). Catalysed by BirA family transcriptional regulator, biotin operon repressor / biotin---[acetyl-CoA-carboxylase] ligase: birA.

Modules complete in this genome
  Biotin biosynthesis, pimeloyl-ACP/CoA => biotin (M00123)
  Biotin biosynthesis, BioW pathway, pimelate => pimeloyl-CoA => biotin (M00577)
